L-isoleucine degradation I in an organism or community that the file does not name
Subsystem of output_pathwaytools_UTI89 (PaulineGHG/aucomana), a genome-scale metabolic model of an organism or community that the file does not name. It holds 3 reactions and 5 genes.

1. branched-chain amino acid aminotransferase
   L-isoleucine + 2-oxoglutarate ⇌ L-glutamate + (3S)-3-methyl-2-oxopentanoate  (cytosol)
   Genes: UTI89_C4326

2. acetyl-CoA acetyltransferase
   2-methylacetoacetyl-CoA + CoA ⇌ propanoyl-CoA + acetyl-CoA  (cytosol)
   Genes: (UTI89_C2506) or (UTI89_C4430) or (UTI89_C2626)

3. tiglyl-CoA hydratase
   (2S,3S)-3-hydroxy-2-methylbutanoyl-CoA ⇌ H2O + (E)-2-methylcrotonoyl-CoA  (cytosol)
   Genes: UTI89_C4622

Genes: UTI89_C4326, UTI89_C2506, UTI89_C4430, UTI89_C2626, UTI89_C4622